Cardiolipin Biosynthesis CL(22:5(7Z,10Z,13Z,16Z,19Z)/18:4(6Z,9Z,12Z,15Z)/16:0/22:5(4Z,7Z,10Z,13Z,16Z)) (SMP0327371)

Organism: Mus musculus
Category: Metabolite Pathway / Metabolic

Summary
Cardiolipin (CL) is an important component of the inner mitochondrial membrane where it constitutes about 20% of the total lipid composition. It is essential for the optimal function of numerous enzymes that are involved in mitochondrial energy metabolism (Wikipedia). Cardiolipin biosynthesis occurs mainly in the mitochondria, but there also exists an alternative synthesis route for CDP-diacylglycerol that takes place in the endoplasmic reticulum. This second route may supplement this pathway. All membrane-localized enzymes are coloured dark green in the image. First, dihydroxyacetone phosphate (or glycerone phosphate) from glycolysis is used by the cytosolic enzyme glycerol-3-phosphate dehydrogenase [NAD(+)] to synthesize sn-glycerol 3-phosphate. Second, the mitochondrial outer membrane enzyme glycerol-3-phosphate acyltransferase esterifies an acyl-group to the sn-1 position of sn-glycerol 3-phosphate to form 1-acyl-sn-glycerol 3-phosphate (lysophosphatidic acid or LPA). Third, the enzyme 1-acyl-sn-glycerol-3-phosphate acyltransferase converts LPA into phosphatidic acid (PA or 1,2-diacyl-sn-glycerol 3-phosphate) by esterifying an acyl-group to the sn-2 position of the glycerol backbone. PA is then transferred to the inner mitochondrial membrane to continue cardiolipin synthesis. Fourth, magnesium-dependent phosphatidate cytidylyltransferase catalyzes the conversion of PA into CDP-diacylglycerol. Fifth, CDP-diacylglycerol--glycerol-3-phosphate 3-phosphatidyltransferase synthesizes phosphatidylglycerophosphate (PGP). Sixth, phosphatidylglycerophosphatase and protein-tyrosine phosphatase dephosphorylates PGP to form phosphatidylglycerol (PG). Last, cardiolipin synthase catalyzes the synthesis of cardiolipin by transferring a phosphatidyl group from a second CDP-diacylglycerol to PG. It requires a divalent metal cation cofactor.

References
PMID 3027100, PMID 3755721, PMID 3015943, PMID 1721057, PMID 16682971, PMID 16141072